Formation and hydrolysis of cholesterol esters in Homo sapiens
Subsystem of blankName (QuantitativeBiology/ai-hackathon-humangem), a genome-scale metabolic model of Homo sapiens. It holds 179 reactions and 4 genes.

1. MAR03537
   cholesterol-ester plasma pool => 0.0001 cholesterol-ester-10,13,16,19-docosa + 0.0001 cholesterol-ester-10,13,16-docosa + 0.0001 cholesterol-ester-10-hepta + 0.0001 cholesterol-ester-11,14,17-eico + 0.0001 cholesterol-ester-11,14-eicosa + 0.0001 cholesterol-ester-11-docose + 0.0001 cholesterol-ester-11-eico + 0.0001 cholesterol-ester-12,15,18,21-tetracosa + 0.0001 cholesterol-ester-13,16,19-doco + 0.0001 cholesterol-ester-13,16-docosa + 0.0001 cholesterol-ester-13-docose + 0.0001 cholesterol-ester-13-eicose + 0.0001 cholesterol-ester-13-octade + 0.0001 cholesterol-ester-15-tetra + 0.0041 cholesterol-ester-4,7,10,13,16,19-doco + 0.0001 cholesterol-ester-4,7,10,13,16-docosa + 0.0071 cholesterol-ester-5,8,11,14,17-eico + 0.0001 cholesterol-ester-5,8,11-eico + 0.0001 cholesterol-ester-5-tetra + 0.0001 cholesterol-ester-6,9,12,15,18,21-tetra + 0.0001 cholesterol-ester-6,9,12,15,18-tetraco + 0.0001 cholesterol-ester-6,9,12,15-octa + 0.0001 cholesterol-ester-6,9-octa + 0.0001 cholesterol-ester-7,10,13,16,19-docosa + 0.0001 cholesterol-ester-7,10,13,16-docosa + 0.0406 cholesterol-ester-7-hexa + 0.0001 cholesterol-ester-7-octade + 0.0001 cholesterol-ester-7-tetrade + 0.0001 cholesterol-ester-8,11,14,17-eico + 0.0001 cholesterol-ester-8,11-eico + 0.0001 cholesterol-ester-9,12,15,18,21-tetra + 0.0001 cholesterol-ester-9,12,15,18-tetraco + 0.0001 cholesterol-ester-9-eicose + 0.0001 cholesterol-ester-9-heptade + 0.0001 cholesterol-ester-9-octa + 0.0001 cholesterol-ester-9-tetrade + 0.0518 cholesterol-ester-arach + 0.0001 cholesterol-ester-cis-vac + 0.005 cholesterol-ester-dihomo-gamma + 0.0001 cholesterol-ester-docosa + 0.0001 cholesterol-ester-eico + 0.0001 cholesterol-ester-gamma-lin + 0.0001 cholesterol-ester-heneico + 0.0001 cholesterol-ester-hepta + 0.0001 cholesterol-ester-hexacosa + 0.0001 cholesterol-ester-hexecose + 0.0001 cholesterol-ester-laur + 0.5254 cholesterol-ester-lin + 0.0061 cholesterol-ester-linolen + 0.0081 cholesterol-ester-myrist + 0.0001 cholesterol-ester-nanode + 0.1958 cholesterol-ester-ol + 0.138 cholesterol-ester-palm + 0.0001 cholesterol-ester-palmn + 0.0001 cholesterol-ester-penta + 0.0132 cholesterol-ester-stea + 0.0001 cholesterol-ester-tetraco + 0.0001 cholesterol-ester-trico + 0.0001 cholesterol-ester-tridec  (lysosome)

2. Steryl-ester acylhydrolase, EC 3.1.1.13
   cholesterol-ester-10,13,16,19-docosa + H2O => 10,13,16,19-docosatetraenoic acid + cholesterol + H+  (lysosome)
   Genes: LIPA or CEL

3. Steryl-ester acylhydrolase, EC 3.1.1.13
   cholesterol-ester-10,13,16-docosa + H2O => 10,13,16-docosatriynoic acid + cholesterol + H+  (lysosome)
   Genes: LIPA or CEL

4. Steryl-ester acylhydrolase, EC 3.1.1.13
   cholesterol-ester-10-hepta + H2O => (10Z)-heptadecenoic acid + cholesterol + H+  (lysosome)
   Genes: LIPA or CEL

5. Steryl-ester acylhydrolase, EC 3.1.1.13
   cholesterol-ester-11,14,17-eico + H2O => (11Z,14Z,17Z)-eicosatrienoic acid + cholesterol + H+  (lysosome)
   Genes: LIPA or CEL

6. Steryl-ester acylhydrolase, EC 3.1.1.13
   cholesterol-ester-11,14-eicosa + H2O => (11Z,14Z)-eicosadienoic acid + cholesterol + H+  (lysosome)
   Genes: LIPA or CEL

7. Steryl-ester acylhydrolase, EC 3.1.1.13
   cholesterol-ester-11-docose + H2O => cholesterol + cis-cetoleic acid + H+  (lysosome)
   Genes: LIPA or CEL

8. Steryl-ester acylhydrolase, EC 3.1.1.13
   cholesterol-ester-11-eico + H2O => cholesterol + cis-gondoic acid + H+  (lysosome)
   Genes: LIPA or CEL

9. Steryl-ester acylhydrolase, EC 3.1.1.13
   cholesterol-ester-12,15,18,21-tetracosa + H2O => 12,15,18,21-tetracosatetraenoic acid + cholesterol + H+  (lysosome)
   Genes: LIPA or CEL

10. Steryl-ester acylhydrolase, EC 3.1.1.13
   cholesterol-ester-13,16,19-doco + H2O => 13,16,19-docosatrienoic acid + cholesterol + H+  (lysosome)
   Genes: LIPA or CEL

11. Steryl-ester acylhydrolase, EC 3.1.1.13
   cholesterol-ester-13,16-docosa + H2O => (13Z,16Z)-docosadienoic acid + cholesterol + H+  (lysosome)
   Genes: LIPA or CEL

12. Steryl-ester acylhydrolase, EC 3.1.1.13
   cholesterol-ester-13-docose + H2O => cholesterol + cis-erucic acid + H+  (lysosome)
   Genes: LIPA or CEL

13. Steryl-ester acylhydrolase, EC 3.1.1.13
   cholesterol-ester-13-eicose + H2O => (13Z)-eicosenoic acid + cholesterol + H+  (lysosome)
   Genes: LIPA or CEL

14. Steryl-ester acylhydrolase, EC 3.1.1.13
   cholesterol-ester-13-octade + H2O => (13Z)-octadecenoic acid + cholesterol + H+  (lysosome)
   Genes: LIPA or CEL

15. Steryl-ester acylhydrolase, EC 3.1.1.13
   cholesterol-ester-15-tetra + H2O => cholesterol + H+ + nervonic acid  (lysosome)
   Genes: LIPA or CEL

16. Steryl-ester acylhydrolase, EC 3.1.1.13
   cholesterol-ester-4,7,10,13,16,19-doco + H2O => cholesterol + DHA + H+  (lysosome)
   Genes: LIPA or CEL

17. Steryl-ester acylhydrolase, EC 3.1.1.13
   cholesterol-ester-4,7,10,13,16-docosa + H2O => (4Z,7Z,10Z,13Z,16Z)-DPA + cholesterol + H+  (lysosome)
   Genes: LIPA or CEL

18. Steryl-ester acylhydrolase, EC 3.1.1.13
   cholesterol-ester-5,8,11,14,17-eico + H2O => cholesterol + EPA + H+  (lysosome)
   Genes: LIPA or CEL

19. Steryl-ester acylhydrolase, EC 3.1.1.13
   cholesterol-ester-5,8,11-eico + H2O => cholesterol + H+ + mead acid  (lysosome)
   Genes: LIPA or CEL

20. Steryl-ester acylhydrolase, EC 3.1.1.13
   cholesterol-ester-5-tetra + H2O => cholesterol + H+ + physeteric acid  (lysosome)
   Genes: LIPA or CEL

21. Steryl-ester acylhydrolase, EC 3.1.1.13
   cholesterol-ester-6,9,12,15,18,21-tetra + H2O => (6Z,9Z,12Z,15Z,18Z,21Z)-THA + cholesterol + H+  (lysosome)
   Genes: LIPA or CEL

22. Steryl-ester acylhydrolase, EC 3.1.1.13
   cholesterol-ester-6,9,12,15,18-tetraco + H2O => (6Z,9Z,12Z,15Z,18Z)-TPA + cholesterol + H+  (lysosome)
   Genes: LIPA or CEL

23. Steryl-ester acylhydrolase, EC 3.1.1.13
   cholesterol-ester-6,9,12,15-octa + H2O => cholesterol + H+ + stearidonic acid  (lysosome)
   Genes: LIPA or CEL

24. Steryl-ester acylhydrolase, EC 3.1.1.13
   cholesterol-ester-6,9-octa + H2O => (6Z,9Z)-octadecadienoic acid + cholesterol + H+  (lysosome)
   Genes: LIPA or CEL

25. Steryl-ester acylhydrolase, EC 3.1.1.13
   cholesterol-ester-7,10,13,16,19-docosa + H2O => cholesterol + DPA + H+  (lysosome)
   Genes: LIPA or CEL

26. Steryl-ester acylhydrolase, EC 3.1.1.13
   cholesterol-ester-7,10,13,16-docosa + H2O => adrenic acid + cholesterol + H+  (lysosome)
   Genes: LIPA or CEL

27. Steryl-ester acylhydrolase, EC 3.1.1.13
   cholesterol-ester-7-hexa + H2O => 7-palmitoleic acid + cholesterol + H+  (lysosome)
   Genes: LIPA or CEL

28. Steryl-ester acylhydrolase, EC 3.1.1.13
   cholesterol-ester-7-octade + H2O => (7Z)-octadecenoic acid + cholesterol + H+  (lysosome)
   Genes: LIPA or CEL

29. Steryl-ester acylhydrolase, EC 3.1.1.13
   cholesterol-ester-7-tetrade + H2O => (7Z)-tetradecenoic acid + cholesterol + H+  (lysosome)
   Genes: LIPA or CEL

30. Steryl-ester acylhydrolase, EC 3.1.1.13
   cholesterol-ester-8,11,14,17-eico + H2O => cholesterol + H+ + omega-3-arachidonic acid  (lysosome)
   Genes: LIPA or CEL

31. Steryl-ester acylhydrolase, EC 3.1.1.13
   cholesterol-ester-8,11-eico + H2O => 8,11-eicosadienoic acid + cholesterol + H+  (lysosome)
   Genes: LIPA or CEL

32. Steryl-ester acylhydrolase, EC 3.1.1.13
   cholesterol-ester-9,12,15,18,21-tetra + H2O => (9Z,12Z,15Z,18Z,21Z)-TPA + cholesterol + H+  (lysosome)
   Genes: LIPA or CEL

33. Steryl-ester acylhydrolase, EC 3.1.1.13
   cholesterol-ester-9,12,15,18-tetraco + H2O => (9Z,12Z,15Z,18Z)-TTA + cholesterol + H+  (lysosome)
   Genes: LIPA or CEL

34. Steryl-ester acylhydrolase, EC 3.1.1.13
   cholesterol-ester-9-eicose + H2O => 9-eicosenoic acid + cholesterol + H+  (lysosome)
   Genes: LIPA or CEL

35. Steryl-ester acylhydrolase, EC 3.1.1.13
   cholesterol-ester-9-heptade + H2O => 9-heptadecylenic acid + cholesterol + H+  (lysosome)
   Genes: LIPA or CEL

36. Steryl-ester acylhydrolase, EC 3.1.1.13
   cholesterol-ester-9-octa + H2O => cholesterol + elaidate + H+  (lysosome)
   Genes: LIPA or CEL

37. Steryl-ester acylhydrolase, EC 3.1.1.13
   cholesterol-ester-9-tetrade + H2O => (9E)-tetradecenoic acid + cholesterol + H+  (lysosome)
   Genes: LIPA or CEL

38. Steryl-ester acylhydrolase, EC 3.1.1.13
   cholesterol-ester-arach + H2O => arachidonate + cholesterol + H+  (lysosome)
   Genes: LIPA or CEL
   Evidence: PMID 11230747, 8112342

39. Steryl-ester acylhydrolase, EC 3.1.1.13
   cholesterol-ester-cis-vac + H2O => cholesterol + cis-vaccenic acid + H+  (lysosome)
   Genes: LIPA or CEL

40. Steryl-ester acylhydrolase, EC 3.1.1.13
   cholesterol-ester-dihomo-gamma + H2O => cholesterol + dihomo-gamma-linolenate + H+  (lysosome)
   Genes: LIPA or CEL

41. Steryl-ester acylhydrolase, EC 3.1.1.13
   cholesterol-ester-docosa + H2O => behenic acid + cholesterol + H+  (lysosome)
   Genes: LIPA or CEL

42. Steryl-ester acylhydrolase, EC 3.1.1.13
   cholesterol-ester-eico + H2O => cholesterol + eicosanoate + H+  (lysosome)
   Genes: LIPA or CEL

43. Steryl-ester acylhydrolase, EC 3.1.1.13
   cholesterol-ester-gamma-lin + H2O => cholesterol + gamma-linolenate + H+  (lysosome)
   Genes: LIPA or CEL

44. Steryl-ester acylhydrolase, EC 3.1.1.13
   cholesterol-ester-heneico + H2O => cholesterol + H+ + heneicosanoic acid  (lysosome)
   Genes: LIPA or CEL

45. Steryl-ester acylhydrolase, EC 3.1.1.13
   cholesterol-ester-hepta + H2O => cholesterol + H+ + margaric acid  (lysosome)
   Genes: LIPA or CEL

46. Steryl-ester acylhydrolase, EC 3.1.1.13
   cholesterol-ester-hexacosa + H2O => cerotic acid + cholesterol + H+  (lysosome)
   Genes: LIPA or CEL

47. Steryl-ester acylhydrolase, EC 3.1.1.13
   cholesterol-ester-hexecose + H2O => cholesterol + H+ + ximenic acid  (lysosome)
   Genes: LIPA or CEL

48. Steryl-ester acylhydrolase, EC 3.1.1.13
   cholesterol-ester-laur + H2O => cholesterol + H+ + lauric acid  (lysosome)
   Genes: LIPA or CEL

49. Steryl-ester acylhydrolase, EC 3.1.1.13
   cholesterol-ester-lin + H2O => cholesterol + H+ + linoleate  (lysosome)
   Genes: LIPA or CEL
   Evidence: PMID 11230747, 8112342

50. Steryl-ester acylhydrolase, EC 3.1.1.13
   cholesterol-ester-linolen + H2O => cholesterol + H+ + linolenate  (lysosome)
   Genes: LIPA or CEL

51. Steryl-ester acylhydrolase, EC 3.1.1.13
   cholesterol-ester-myrist + H2O => cholesterol + H+ + myristic acid  (lysosome)
   Genes: LIPA or CEL

52. MAR03622
   cholesterol-ester plasma pool <=> 0.0001 cholesterol-ester-10,13,16,19-docosa + 0.0001 cholesterol-ester-10,13,16-docosa + 0.0001 cholesterol-ester-10-hepta + 0.0001 cholesterol-ester-11,14,17-eico + 0.0001 cholesterol-ester-11,14-eicosa + 0.0001 cholesterol-ester-11-docose + 0.0001 cholesterol-ester-11-eico + 0.0001 cholesterol-ester-12,15,18,21-tetracosa + 0.0001 cholesterol-ester-13,16,19-doco + 0.0001 cholesterol-ester-13,16-docosa + 0.0001 cholesterol-ester-13-docose + 0.0001 cholesterol-ester-13-eicose + 0.0001 cholesterol-ester-13-octade + 0.0001 cholesterol-ester-15-tetra + 0.0041 cholesterol-ester-4,7,10,13,16,19-doco + 0.0001 cholesterol-ester-4,7,10,13,16-docosa + 0.0071 cholesterol-ester-5,8,11,14,17-eico + 0.0001 cholesterol-ester-5,8,11-eico + 0.0001 cholesterol-ester-5-tetra + 0.0001 cholesterol-ester-6,9,12,15,18,21-tetra + 0.0001 cholesterol-ester-6,9,12,15,18-tetraco + 0.0001 cholesterol-ester-6,9,12,15-octa + 0.0001 cholesterol-ester-6,9-octa + 0.0001 cholesterol-ester-7,10,13,16,19-docosa + 0.0001 cholesterol-ester-7,10,13,16-docosa + 0.0406 cholesterol-ester-7-hexa + 0.0001 cholesterol-ester-7-octade + 0.0001 cholesterol-ester-7-tetrade + 0.0001 cholesterol-ester-8,11,14,17-eico + 0.0001 cholesterol-ester-8,11-eico + 0.0001 cholesterol-ester-9,12,15,18,21-tetra + 0.0001 cholesterol-ester-9,12,15,18-tetraco + 0.0001 cholesterol-ester-9-eicose + 0.0001 cholesterol-ester-9-heptade + 0.0001 cholesterol-ester-9-octa + 0.0001 cholesterol-ester-9-tetrade + 0.0518 cholesterol-ester-arach + 0.0001 cholesterol-ester-cis-vac + 0.005 cholesterol-ester-dihomo-gamma + 0.0001 cholesterol-ester-docosa + 0.0001 cholesterol-ester-eico + 0.0001 cholesterol-ester-gamma-lin + 0.0001 cholesterol-ester-heneico + 0.0001 cholesterol-ester-hepta + 0.0001 cholesterol-ester-hexacosa + 0.0001 cholesterol-ester-hexecose + 0.0001 cholesterol-ester-laur + 0.5254 cholesterol-ester-lin + 0.0061 cholesterol-ester-linolen + 0.0081 cholesterol-ester-myrist + 0.0001 cholesterol-ester-nanode + 0.1958 cholesterol-ester-ol + 0.138 cholesterol-ester-palm + 0.0001 cholesterol-ester-palmn + 0.0001 cholesterol-ester-penta + 0.0132 cholesterol-ester-stea + 0.0001 cholesterol-ester-tetraco + 0.0001 cholesterol-ester-trico + 0.0001 cholesterol-ester-tridec  (endoplasmic reticulum)

53. Steryl-ester acylhydrolase, EC 3.1.1.13
   cholesterol-ester-10,13,16,19-docosa + H2O => 10,13,16,19-docosatetraenoic acid + cholesterol + H+  (endoplasmic reticulum)
   Genes: LIPA or CEL

54. Acyl-CoA:cholesterol O-acyltransferase, EC 2.3.1.26
   cholesterol + lauroyl-CoA => cholesterol-ester-laur + CoA  (endoplasmic reticulum)
   Genes: SOAT1 or SOAT2

55. Steryl-ester acylhydrolase, EC 3.1.1.13
   cholesterol-ester-laur + H2O => cholesterol + H+ + lauric acid  (endoplasmic reticulum)
   Genes: LIPA or CEL

56. Acyl-CoA:cholesterol O-acyltransferase, EC 2.3.1.26
   cholesterol + tridecanoyl-CoA => cholesterol-ester-tridec + CoA  (endoplasmic reticulum)
   Genes: SOAT1 or SOAT2

57. Steryl-ester acylhydrolase, EC 3.1.1.13
   cholesterol-ester-tridec + H2O => cholesterol + H+ + tridecylic acid  (endoplasmic reticulum)
   Genes: LIPA or CEL

58. Acyl-CoA:cholesterol O-acyltransferase, EC 2.3.1.26
   cholesterol + myristoyl-CoA => cholesterol-ester-myrist + CoA  (endoplasmic reticulum)
   Genes: SOAT1 or SOAT2

59. Steryl-ester acylhydrolase, EC 3.1.1.13
   cholesterol-ester-myrist + H2O => cholesterol + H+ + myristic acid  (endoplasmic reticulum)
   Genes: LIPA or CEL

60. Acyl-CoA:cholesterol O-acyltransferase, EC 2.3.1.26
   (9E)-tetradecenoyl-CoA + cholesterol => cholesterol-ester-9-tetrade + CoA  (endoplasmic reticulum)
   Genes: SOAT1 or SOAT2

61. Steryl-ester acylhydrolase, EC 3.1.1.13
   cholesterol-ester-9-tetrade + H2O => (9E)-tetradecenoic acid + cholesterol + H+  (endoplasmic reticulum)
   Genes: LIPA or CEL

62. Acyl-CoA:cholesterol O-acyltransferase, EC 2.3.1.26
   (7Z)-tetradecenoyl-CoA + cholesterol => cholesterol-ester-7-tetrade + CoA  (endoplasmic reticulum)
   Genes: SOAT1 or SOAT2

63. Steryl-ester acylhydrolase, EC 3.1.1.13
   cholesterol-ester-7-tetrade + H2O => (7Z)-tetradecenoic acid + cholesterol + H+  (endoplasmic reticulum)
   Genes: LIPA or CEL

64. Acyl-CoA:cholesterol O-acyltransferase, EC 2.3.1.26
   5-tetradecenoyl-CoA + cholesterol => cholesterol-ester-5-tetra + CoA  (endoplasmic reticulum)
   Genes: SOAT1 or SOAT2

65. Steryl-ester acylhydrolase, EC 3.1.1.13
   cholesterol-ester-5-tetra + H2O => cholesterol + H+ + physeteric acid  (endoplasmic reticulum)
   Genes: LIPA or CEL

66. Acyl-CoA:cholesterol O-acyltransferase, EC 2.3.1.26
   cholesterol + pentadecanoyl-CoA => cholesterol-ester-penta + CoA  (endoplasmic reticulum)
   Genes: SOAT1 or SOAT2

67. Steryl-ester acylhydrolase, EC 3.1.1.13
   cholesterol-ester-penta + H2O => cholesterol + H+ + pentadecylic acid  (endoplasmic reticulum)
   Genes: LIPA or CEL

68. Acyl-CoA:cholesterol O-acyltransferase, EC 2.3.1.26
   cholesterol + palmitoyl-CoA => cholesterol-ester-palm + CoA  (endoplasmic reticulum)
   Genes: SOAT1 or SOAT2
   Evidence: PMID 2760547, 7822296, 9242919

69. Steryl-ester acylhydrolase, EC 3.1.1.13
   cholesterol-ester-palm + H2O => cholesterol + H+ + palmitate  (endoplasmic reticulum)
   Genes: LIPA or CEL
   Evidence: PMID 11230747, 8112342

70. Acyl-CoA:cholesterol O-acyltransferase, EC 2.3.1.26
   7-hexadecenoyl-CoA + cholesterol => cholesterol-ester-7-hexa + CoA  (endoplasmic reticulum)
   Genes: SOAT1 or SOAT2

71. Steryl-ester acylhydrolase, EC 3.1.1.13
   cholesterol-ester-7-hexa + H2O => 7-palmitoleic acid + cholesterol + H+  (endoplasmic reticulum)
   Genes: LIPA or CEL

72. Acyl-CoA:cholesterol O-acyltransferase, EC 2.3.1.26
   cholesterol + palmitoleoyl-CoA => cholesterol-ester-palmn + CoA  (endoplasmic reticulum)
   Genes: SOAT1 or SOAT2
   Evidence: PMID 2760547, 7822296, 9242919

73. Steryl-ester acylhydrolase, EC 3.1.1.13
   cholesterol-ester-palmn + H2O => cholesterol + H+ + palmitolate  (endoplasmic reticulum)
   Genes: LIPA or CEL
   Evidence: PMID 11230747, 8112342

74. Acyl-CoA:cholesterol O-acyltransferase, EC 2.3.1.26
   cholesterol + heptadecanoyl-CoA => cholesterol-ester-hepta + CoA  (endoplasmic reticulum)
   Genes: SOAT1 or SOAT2

75. Steryl-ester acylhydrolase, EC 3.1.1.13
   cholesterol-ester-hepta + H2O => cholesterol + H+ + margaric acid  (endoplasmic reticulum)
   Genes: LIPA or CEL

76. Acyl-CoA:cholesterol O-acyltransferase, EC 2.3.1.26
   (10Z)-heptadecenoyl-CoA + cholesterol => cholesterol-ester-10-hepta + CoA  (endoplasmic reticulum)
   Genes: SOAT1 or SOAT2

77. Steryl-ester acylhydrolase, EC 3.1.1.13
   cholesterol-ester-10-hepta + H2O => (10Z)-heptadecenoic acid + cholesterol + H+  (endoplasmic reticulum)
   Genes: LIPA or CEL

78. Acyl-CoA:cholesterol O-acyltransferase, EC 2.3.1.26
   9-heptadecenoyl-CoA + cholesterol => cholesterol-ester-9-heptade + CoA  (endoplasmic reticulum)
   Genes: SOAT1 or SOAT2

79. Steryl-ester acylhydrolase, EC 3.1.1.13
   cholesterol-ester-9-heptade + H2O => 9-heptadecylenic acid + cholesterol + H+  (endoplasmic reticulum)
   Genes: LIPA or CEL

80. Acyl-CoA:cholesterol O-acyltransferase, EC 2.3.1.26
   cholesterol + stearoyl-CoA => cholesterol-ester-stea + CoA  (endoplasmic reticulum)
   Genes: SOAT1 or SOAT2
   Evidence: PMID 2760547, 7822296, 9242919

81. Steryl-ester acylhydrolase, EC 3.1.1.13
   cholesterol-ester-stea + H2O => cholesterol + H+ + stearate  (endoplasmic reticulum)
   Genes: LIPA or CEL
   Evidence: PMID 11230747, 8112342

82. Acyl-CoA:cholesterol O-acyltransferase, EC 2.3.1.26
   (13Z)-octadecenoyl-CoA + cholesterol => cholesterol-ester-13-octade + CoA  (endoplasmic reticulum)
   Genes: SOAT1 or SOAT2

83. Steryl-ester acylhydrolase, EC 3.1.1.13
   cholesterol-ester-13-octade + H2O => (13Z)-octadecenoic acid + cholesterol + H+  (endoplasmic reticulum)
   Genes: LIPA or CEL

84. Acyl-CoA:cholesterol O-acyltransferase, EC 2.3.1.26
   cholesterol + cis-vaccenoyl-CoA => cholesterol-ester-cis-vac + CoA  (endoplasmic reticulum)
   Genes: SOAT1 or SOAT2

85. Steryl-ester acylhydrolase, EC 3.1.1.13
   cholesterol-ester-cis-vac + H2O => cholesterol + cis-vaccenic acid + H+  (endoplasmic reticulum)
   Genes: LIPA or CEL

86. Acyl-CoA:cholesterol O-acyltransferase, EC 2.3.1.26
   cholesterol + oleoyl-CoA => cholesterol-ester-ol + CoA  (endoplasmic reticulum)
   Genes: SOAT1 or SOAT2
   Evidence: PMID 2760547, 7822296, 9242919

87. Steryl-ester acylhydrolase, EC 3.1.1.13
   cholesterol-ester-ol + H2O => cholesterol + H+ + oleate  (endoplasmic reticulum)
   Genes: LIPA or CEL
   Evidence: PMID 11230747, 8112342

88. Acyl-CoA:cholesterol O-acyltransferase, EC 2.3.1.26
   (9E)-octadecenoyl-CoA + cholesterol => cholesterol-ester-9-octa + CoA  (endoplasmic reticulum)
   Genes: SOAT1 or SOAT2

89. Steryl-ester acylhydrolase, EC 3.1.1.13
   cholesterol-ester-9-octa + H2O => cholesterol + elaidate + H+  (endoplasmic reticulum)
   Genes: LIPA or CEL

90. Acyl-CoA:cholesterol O-acyltransferase, EC 2.3.1.26
   (7Z)-octadecenoyl-CoA + cholesterol => cholesterol-ester-7-octade + CoA  (endoplasmic reticulum)
   Genes: SOAT1 or SOAT2

91. Steryl-ester acylhydrolase, EC 3.1.1.13
   cholesterol-ester-7-octade + H2O => (7Z)-octadecenoic acid + cholesterol + H+  (endoplasmic reticulum)
   Genes: LIPA or CEL

92. Acyl-CoA:cholesterol O-acyltransferase, EC 2.3.1.26
   (6Z,9Z)-octadecadienoyl-CoA + cholesterol => cholesterol-ester-6,9-octa + CoA  (endoplasmic reticulum)
   Genes: SOAT1 or SOAT2

93. Steryl-ester acylhydrolase, EC 3.1.1.13
   cholesterol-ester-6,9-octa + H2O => (6Z,9Z)-octadecadienoic acid + cholesterol + H+  (endoplasmic reticulum)
   Genes: LIPA or CEL

94. Acyl-CoA:cholesterol O-acyltransferase, EC 2.3.1.26
   cholesterol + nonadecanoyl-CoA => cholesterol-ester-nanode + CoA  (endoplasmic reticulum)
   Genes: SOAT1 or SOAT2

95. Steryl-ester acylhydrolase, EC 3.1.1.13
   cholesterol-ester-nanode + H2O => cholesterol + H+ + nonadecylic acid  (endoplasmic reticulum)
   Genes: LIPA or CEL

96. Acyl-CoA:cholesterol O-acyltransferase, EC 2.3.1.26
   cholesterol + eicosanoyl-CoA => cholesterol-ester-eico + CoA  (endoplasmic reticulum)
   Genes: SOAT1 or SOAT2

97. Steryl-ester acylhydrolase, EC 3.1.1.13
   cholesterol-ester-eico + H2O => cholesterol + eicosanoate + H+  (endoplasmic reticulum)
   Genes: LIPA or CEL

98. Acyl-CoA:cholesterol O-acyltransferase, EC 2.3.1.26
   (13Z)-eicosenoyl-CoA + cholesterol => cholesterol-ester-13-eicose + CoA  (endoplasmic reticulum)
   Genes: SOAT1 or SOAT2

99. Steryl-ester acylhydrolase, EC 3.1.1.13
   cholesterol-ester-13-eicose + H2O => (13Z)-eicosenoic acid + cholesterol + H+  (endoplasmic reticulum)
   Genes: LIPA or CEL

100. Acyl-CoA:cholesterol O-acyltransferase, EC 2.3.1.26
   (11Z)-eicosenoyl-CoA + cholesterol => cholesterol-ester-11-eico + CoA  (endoplasmic reticulum)
   Genes: SOAT1 or SOAT2

101. Steryl-ester acylhydrolase, EC 3.1.1.13
   cholesterol-ester-11-eico + H2O => cholesterol + cis-gondoic acid + H+  (endoplasmic reticulum)
   Genes: LIPA or CEL

102. Acyl-CoA:cholesterol O-acyltransferase, EC 2.3.1.26
   9-eicosenoyl-CoA + cholesterol => cholesterol-ester-9-eicose + CoA  (endoplasmic reticulum)
   Genes: SOAT1 or SOAT2

103. Steryl-ester acylhydrolase, EC 3.1.1.13
   cholesterol-ester-9-eicose + H2O => 9-eicosenoic acid + cholesterol + H+  (endoplasmic reticulum)
   Genes: LIPA or CEL

104. Acyl-CoA:cholesterol O-acyltransferase, EC 2.3.1.26
   (8Z,11Z)-eicosadienoyl-CoA + cholesterol => cholesterol-ester-8,11-eico + CoA  (endoplasmic reticulum)
   Genes: SOAT1 or SOAT2

105. Steryl-ester acylhydrolase, EC 3.1.1.13
   cholesterol-ester-8,11-eico + H2O => 8,11-eicosadienoic acid + cholesterol + H+  (endoplasmic reticulum)
   Genes: LIPA or CEL

106. Acyl-CoA:cholesterol O-acyltransferase, EC 2.3.1.26
   (5Z,8Z,11Z)-eicosatrienoyl-CoA + cholesterol => cholesterol-ester-5,8,11-eico + CoA  (endoplasmic reticulum)
   Genes: SOAT1 or SOAT2

107. Steryl-ester acylhydrolase, EC 3.1.1.13
   cholesterol-ester-5,8,11-eico + H2O => cholesterol + H+ + mead acid  (endoplasmic reticulum)
   Genes: LIPA or CEL

108. Acyl-CoA:cholesterol O-acyltransferase, EC 2.3.1.26
   cholesterol + heneicosanoyl-CoA => cholesterol-ester-heneico + CoA  (endoplasmic reticulum)
   Genes: SOAT1 or SOAT2

109. Steryl-ester acylhydrolase, EC 3.1.1.13
   cholesterol-ester-heneico + H2O => cholesterol + H+ + heneicosanoic acid  (endoplasmic reticulum)
   Genes: LIPA or CEL

110. Acyl-CoA:cholesterol O-acyltransferase, EC 2.3.1.26
   cholesterol + docosanoyl-CoA => cholesterol-ester-docosa + CoA  (endoplasmic reticulum)
   Genes: SOAT1 or SOAT2

111. Steryl-ester acylhydrolase, EC 3.1.1.13
   cholesterol-ester-docosa + H2O => behenic acid + cholesterol + H+  (endoplasmic reticulum)
   Genes: LIPA or CEL

112. Acyl-CoA:cholesterol O-acyltransferase, EC 2.3.1.26
   (13Z)-docosenoyl-CoA + cholesterol => cholesterol-ester-13-docose + CoA  (endoplasmic reticulum)
   Genes: SOAT1 or SOAT2

113. Steryl-ester acylhydrolase, EC 3.1.1.13
   cholesterol-ester-13-docose + H2O => cholesterol + cis-erucic acid + H+  (endoplasmic reticulum)
   Genes: LIPA or CEL

114. Acyl-CoA:cholesterol O-acyltransferase, EC 2.3.1.26
   (11Z)-docosenoyl-CoA + cholesterol => cholesterol-ester-11-docose + CoA  (endoplasmic reticulum)
   Genes: SOAT1 or SOAT2

115. Steryl-ester acylhydrolase, EC 3.1.1.13
   cholesterol-ester-11-docose + H2O => cholesterol + cis-cetoleic acid + H+  (endoplasmic reticulum)
   Genes: LIPA or CEL

116. Acyl-CoA:cholesterol O-acyltransferase, EC 2.3.1.26
   cholesterol + tricosanoyl-CoA => cholesterol-ester-trico + CoA  (endoplasmic reticulum)
   Genes: SOAT1 or SOAT2

117. Steryl-ester acylhydrolase, EC 3.1.1.13
   cholesterol-ester-trico + H2O => cholesterol + H+ + tricosanoic acid  (endoplasmic reticulum)
   Genes: LIPA or CEL

118. Acyl-CoA:cholesterol O-acyltransferase, EC 2.3.1.26
   cholesterol + tetracosanoyl-CoA => cholesterol-ester-tetraco + CoA  (endoplasmic reticulum)
   Genes: SOAT1 or SOAT2

119. Steryl-ester acylhydrolase, EC 3.1.1.13
   cholesterol-ester-tetraco + H2O => cholesterol + H+ + lignocerate  (endoplasmic reticulum)
   Genes: LIPA or CEL

120. Acyl-CoA:cholesterol O-acyltransferase, EC 2.3.1.26
   (15Z)-tetracosenoyl-CoA + cholesterol => cholesterol-ester-15-tetra + CoA  (endoplasmic reticulum)
   Genes: SOAT1 or SOAT2

121. Steryl-ester acylhydrolase, EC 3.1.1.13
   cholesterol-ester-15-tetra + H2O => cholesterol + H+ + nervonic acid  (endoplasmic reticulum)
   Genes: LIPA or CEL

122. Acyl-CoA:cholesterol O-acyltransferase, EC 2.3.1.26
   cholesterol + hexacosanoyl-CoA => cholesterol-ester-hexacosa + CoA  (endoplasmic reticulum)
   Genes: SOAT1 or SOAT2

123. Steryl-ester acylhydrolase, EC 3.1.1.13
   cholesterol-ester-hexacosa + H2O => cerotic acid + cholesterol + H+  (endoplasmic reticulum)
   Genes: LIPA or CEL

124. Acyl-CoA:cholesterol O-acyltransferase, EC 2.3.1.26
   cholesterol + hexacosenoyl-CoA => cholesterol-ester-hexecose + CoA  (endoplasmic reticulum)
   Genes: SOAT1 or SOAT2

125. Steryl-ester acylhydrolase, EC 3.1.1.13
   cholesterol-ester-hexecose + H2O => cholesterol + H+ + ximenic acid  (endoplasmic reticulum)
   Genes: LIPA or CEL

126. Acyl-CoA:cholesterol O-acyltransferase, EC 2.3.1.26
   cholesterol + linolenoyl-CoA => cholesterol-ester-linolen + CoA  (endoplasmic reticulum)
   Genes: SOAT1 or SOAT2
   Evidence: PMID 2760547, 7822296, 9242919

127. Steryl-ester acylhydrolase, EC 3.1.1.13
   cholesterol-ester-linolen + H2O => cholesterol + H+ + linolenate  (endoplasmic reticulum)
   Genes: LIPA or CEL
   Evidence: PMID 11230747, 8112342

128. Acyl-CoA:cholesterol O-acyltransferase, EC 2.3.1.26
   (6Z,9Z,12Z,15Z)-octadecatetraenoyl-CoA + cholesterol => cholesterol-ester-6,9,12,15-octa + CoA  (endoplasmic reticulum)
   Genes: SOAT1 or SOAT2

129. Steryl-ester acylhydrolase, EC 3.1.1.13
   cholesterol-ester-6,9,12,15-octa + H2O => cholesterol + H+ + stearidonic acid  (endoplasmic reticulum)
   Genes: LIPA or CEL

130. Acyl-CoA:cholesterol O-acyltransferase, EC 2.3.1.26
   (8Z,11Z,14Z,17Z)-eicosatetraenoyl-CoA + cholesterol => cholesterol-ester-8,11,14,17-eico + CoA  (endoplasmic reticulum)
   Genes: SOAT1 or SOAT2

131. Steryl-ester acylhydrolase, EC 3.1.1.13
   cholesterol-ester-8,11,14,17-eico + H2O => cholesterol + H+ + omega-3-arachidonic acid  (endoplasmic reticulum)
   Genes: LIPA or CEL

132. Acyl-CoA:cholesterol O-acyltransferase, EC 2.3.1.26
   (5Z,8Z,11Z,14Z,17Z)-eicosapentaenoyl-CoA + cholesterol => cholesterol-ester-5,8,11,14,17-eico + CoA  (endoplasmic reticulum)
   Genes: SOAT1 or SOAT2

133. Steryl-ester acylhydrolase, EC 3.1.1.13
   cholesterol-ester-5,8,11,14,17-eico + H2O => cholesterol + EPA + H+  (endoplasmic reticulum)
   Genes: LIPA or CEL

134. Acyl-CoA:cholesterol O-acyltransferase, EC 2.3.1.26
   (7Z,10Z,13Z,16Z,19Z)-docosapentaenoyl-CoA + cholesterol => cholesterol-ester-7,10,13,16,19-docosa + CoA  (endoplasmic reticulum)
   Genes: SOAT1 or SOAT2

135. Steryl-ester acylhydrolase, EC 3.1.1.13
   cholesterol-ester-7,10,13,16,19-docosa + H2O => cholesterol + DPA + H+  (endoplasmic reticulum)
   Genes: LIPA or CEL

136. Acyl-CoA:cholesterol O-acyltransferase, EC 2.3.1.26
   (9Z,12Z,15Z,18Z,21Z)-tetracosapentaenoyl-CoA + cholesterol => cholesterol-ester-9,12,15,18,21-tetra + CoA  (endoplasmic reticulum)
   Genes: SOAT1 or SOAT2

137. Steryl-ester acylhydrolase, EC 3.1.1.13
   cholesterol-ester-9,12,15,18,21-tetra + H2O => (9Z,12Z,15Z,18Z,21Z)-TPA + cholesterol + H+  (endoplasmic reticulum)
   Genes: LIPA or CEL

138. Acyl-CoA:cholesterol O-acyltransferase, EC 2.3.1.26
   (6Z,9Z,12Z,15Z,18Z,21Z)-tetracosahexaenoyl-CoA + cholesterol => cholesterol-ester-6,9,12,15,18,21-tetra + CoA  (endoplasmic reticulum)
   Genes: SOAT1 or SOAT2

139. Steryl-ester acylhydrolase, EC 3.1.1.13
   cholesterol-ester-6,9,12,15,18,21-tetra + H2O => (6Z,9Z,12Z,15Z,18Z,21Z)-THA + cholesterol + H+  (endoplasmic reticulum)
   Genes: LIPA or CEL

140. Acyl-CoA:cholesterol O-acyltransferase, EC 2.3.1.26
   (4Z,7Z,10Z,13Z,16Z,19Z)-docosahexaenoyl-CoA + cholesterol => cholesterol-ester-4,7,10,13,16,19-doco + CoA  (endoplasmic reticulum)
   Genes: SOAT1 or SOAT2

141. Steryl-ester acylhydrolase, EC 3.1.1.13
   cholesterol-ester-4,7,10,13,16,19-doco + H2O => cholesterol + DHA + H+  (endoplasmic reticulum)
   Genes: LIPA or CEL

142. Acyl-CoA:cholesterol O-acyltransferase, EC 2.3.1.26
   (11Z,14Z,17Z)-eicosatrienoyl-CoA + cholesterol => cholesterol-ester-11,14,17-eico + CoA  (endoplasmic reticulum)
   Genes: SOAT1 or SOAT2

143. Steryl-ester acylhydrolase, EC 3.1.1.13
   cholesterol-ester-11,14,17-eico + H2O => (11Z,14Z,17Z)-eicosatrienoic acid + cholesterol + H+  (endoplasmic reticulum)
   Genes: LIPA or CEL

144. Acyl-CoA:cholesterol O-acyltransferase, EC 2.3.1.26
   13,16,19-docosatrienoyl-CoA + cholesterol => cholesterol-ester-13,16,19-doco + CoA  (endoplasmic reticulum)
   Genes: SOAT1 or SOAT2

145. Steryl-ester acylhydrolase, EC 3.1.1.13
   cholesterol-ester-13,16,19-doco + H2O => 13,16,19-docosatrienoic acid + cholesterol + H+  (endoplasmic reticulum)
   Genes: LIPA or CEL

146. Acyl-CoA:cholesterol O-acyltransferase, EC 2.3.1.26
   10,13,16,19-docosatetraenoyl-CoA + cholesterol => cholesterol-ester-10,13,16,19-docosa + CoA  (endoplasmic reticulum)
   Genes: SOAT1 or SOAT2

147. Acyl-CoA:cholesterol O-acyltransferase, EC 2.3.1.26
   12,15,18,21-tetracosatetraenoyl-CoA + cholesterol => cholesterol-ester-12,15,18,21-tetracosa + CoA  (endoplasmic reticulum)
   Genes: SOAT1 or SOAT2

148. Steryl-ester acylhydrolase, EC 3.1.1.13
   cholesterol-ester-12,15,18,21-tetracosa + H2O => 12,15,18,21-tetracosatetraenoic acid + cholesterol + H+  (endoplasmic reticulum)
   Genes: LIPA or CEL

149. Acyl-CoA:cholesterol O-acyltransferase, EC 2.3.1.26
   cholesterol + linoleoyl-CoA => cholesterol-ester-lin + CoA  (endoplasmic reticulum)
   Genes: SOAT1 or SOAT2
   Evidence: PMID 2760547, 7822296, 9242919

150. Steryl-ester acylhydrolase, EC 3.1.1.13
   cholesterol-ester-lin + H2O => cholesterol + H+ + linoleate  (endoplasmic reticulum)
   Genes: LIPA or CEL
   Evidence: PMID 11230747, 8112342

151. Acyl-CoA:cholesterol O-acyltransferase, EC 2.3.1.26
   cholesterol + gamma-linolenoyl-CoA => cholesterol-ester-gamma-lin + CoA  (endoplasmic reticulum)
   Genes: SOAT1 or SOAT2
   Evidence: PMID 2760547, 7822296, 9242919

152. Steryl-ester acylhydrolase, EC 3.1.1.13
   cholesterol-ester-gamma-lin + H2O => cholesterol + gamma-linolenate + H+  (endoplasmic reticulum)
   Genes: LIPA or CEL
   Evidence: PMID 11230747, 8112342

153. Acyl-CoA:cholesterol O-acyltransferase, EC 2.3.1.26
   cholesterol + dihomo-gamma-linolenoyl-CoA => cholesterol-ester-dihomo-gamma + CoA  (endoplasmic reticulum)
   Genes: SOAT1 or SOAT2

154. Steryl-ester acylhydrolase, EC 3.1.1.13
   cholesterol-ester-dihomo-gamma + H2O => cholesterol + dihomo-gamma-linolenate + H+  (endoplasmic reticulum)
   Genes: LIPA or CEL

155. Acyl-CoA:cholesterol O-acyltransferase, EC 2.3.1.26
   arachidonyl-CoA + cholesterol => cholesterol-ester-arach + CoA  (endoplasmic reticulum)
   Genes: SOAT1 or SOAT2
   Evidence: PMID 2760547, 7822296, 9242919

156. Steryl-ester acylhydrolase, EC 3.1.1.13
   cholesterol-ester-arach + H2O => arachidonate + cholesterol + H+  (endoplasmic reticulum)
   Genes: LIPA or CEL
   Evidence: PMID 11230747, 8112342

157. Acyl-CoA:cholesterol O-acyltransferase, EC 2.3.1.26
   (7Z,10Z,13Z,16Z)-docosatetraenoyl-CoA + cholesterol => cholesterol-ester-7,10,13,16-docosa + CoA  (endoplasmic reticulum)
   Genes: SOAT1 or SOAT2

158. Steryl-ester acylhydrolase, EC 3.1.1.13
   cholesterol-ester-7,10,13,16-docosa + H2O => adrenic acid + cholesterol + H+  (endoplasmic reticulum)
   Genes: LIPA or CEL

159. Acyl-CoA:cholesterol O-acyltransferase, EC 2.3.1.26
   (9Z,12Z,15Z,18Z)-tetracosatetraenoyl-CoA + cholesterol => cholesterol-ester-9,12,15,18-tetraco + CoA  (endoplasmic reticulum)
   Genes: SOAT1 or SOAT2

160. Steryl-ester acylhydrolase, EC 3.1.1.13
   cholesterol-ester-9,12,15,18-tetraco + H2O => (9Z,12Z,15Z,18Z)-TTA + cholesterol + H+  (endoplasmic reticulum)
   Genes: LIPA or CEL

161. Acyl-CoA:cholesterol O-acyltransferase, EC 2.3.1.26
   (6Z,9Z,12Z,15Z,18Z)-tetracosapentaenoyl-CoA + cholesterol => cholesterol-ester-6,9,12,15,18-tetraco + CoA  (endoplasmic reticulum)
   Genes: SOAT1 or SOAT2

162. Steryl-ester acylhydrolase, EC 3.1.1.13
   cholesterol-ester-6,9,12,15,18-tetraco + H2O => (6Z,9Z,12Z,15Z,18Z)-TPA + cholesterol + H+  (endoplasmic reticulum)
   Genes: LIPA or CEL

163. Acyl-CoA:cholesterol O-acyltransferase, EC 2.3.1.26
   (4Z,7Z,10Z,13Z,16Z)-docosapentaenoyl-CoA + cholesterol => cholesterol-ester-4,7,10,13,16-docosa + CoA  (endoplasmic reticulum)
   Genes: SOAT1 or SOAT2

164. Steryl-ester acylhydrolase, EC 3.1.1.13
   cholesterol-ester-4,7,10,13,16-docosa + H2O => (4Z,7Z,10Z,13Z,16Z)-DPA + cholesterol + H+  (endoplasmic reticulum)
   Genes: LIPA or CEL

165. Acyl-CoA:cholesterol O-acyltransferase, EC 2.3.1.26
   (11Z,14Z)-eicosadienoyl-CoA + cholesterol => cholesterol-ester-11,14-eicosa + CoA  (endoplasmic reticulum)
   Genes: SOAT1 or SOAT2

166. Steryl-ester acylhydrolase, EC 3.1.1.13
   cholesterol-ester-11,14-eicosa + H2O => (11Z,14Z)-eicosadienoic acid + cholesterol + H+  (endoplasmic reticulum)
   Genes: LIPA or CEL

167. Acyl-CoA:cholesterol O-acyltransferase, EC 2.3.1.26
   (13Z,16Z)-docosadienoyl-CoA + cholesterol => cholesterol-ester-13,16-docosa + CoA  (endoplasmic reticulum)
   Genes: SOAT1 or SOAT2

168. Steryl-ester acylhydrolase, EC 3.1.1.13
   cholesterol-ester-13,16-docosa + H2O => (13Z,16Z)-docosadienoic acid + cholesterol + H+  (endoplasmic reticulum)
   Genes: LIPA or CEL

169. Acyl-CoA:cholesterol O-acyltransferase, EC 2.3.1.26
   10,13,16-docosatrienoyl-CoA + cholesterol => cholesterol-ester-10,13,16-docosa + CoA  (endoplasmic reticulum)
   Genes: SOAT1 or SOAT2

170. Steryl-ester acylhydrolase, EC 3.1.1.13
   cholesterol-ester-10,13,16-docosa + H2O => 10,13,16-docosatriynoic acid + cholesterol + H+  (endoplasmic reticulum)
   Genes: LIPA or CEL

171. Steryl-ester acylhydrolase, EC 3.1.1.13
   cholesterol-ester-tridec + H2O => cholesterol + H+ + tridecylic acid  (lysosome)
   Genes: LIPA or CEL

172. Steryl-ester acylhydrolase, EC 3.1.1.13
   cholesterol-ester-penta + H2O => cholesterol + H+ + pentadecylic acid  (lysosome)
   Genes: LIPA or CEL

173. Steryl-ester acylhydrolase, EC 3.1.1.13
   cholesterol-ester-palm + H2O => cholesterol + H+ + palmitate  (lysosome)
   Genes: LIPA or CEL
   Evidence: PMID 11230747, 8112342

174. Steryl-ester acylhydrolase, EC 3.1.1.13
   cholesterol-ester-palmn + H2O => cholesterol + H+ + palmitolate  (lysosome)
   Genes: LIPA or CEL

175. Steryl-ester acylhydrolase, EC 3.1.1.13
   cholesterol-ester-stea + H2O => cholesterol + H+ + stearate  (lysosome)
   Genes: LIPA or CEL
   Evidence: PMID 11230747, 8112342

176. Steryl-ester acylhydrolase, EC 3.1.1.13
   cholesterol-ester-ol + H2O => cholesterol + H+ + oleate  (lysosome)
   Genes: LIPA or CEL
   Evidence: PMID 11230747, 8112342

177. Steryl-ester acylhydrolase, EC 3.1.1.13
   cholesterol-ester-nanode + H2O => cholesterol + H+ + nonadecylic acid  (lysosome)
   Genes: LIPA or CEL

178. Steryl-ester acylhydrolase, EC 3.1.1.13
   cholesterol-ester-trico + H2O => cholesterol + H+ + tricosanoic acid  (lysosome)
   Genes: LIPA or CEL

179. Steryl-ester acylhydrolase, EC 3.1.1.13
   cholesterol-ester-tetraco + H2O => cholesterol + H+ + lignocerate  (lysosome)
   Genes: LIPA or CEL